Isolated in Homo sapiens (part 2 of 2)
Subsystem of ecModel_batch (SysBioChalmers/EnzymeConstrained_humanModels), a genome-scale metabolic model of Homo sapiens. It holds 372 reactions and 364 genes.

reaction | equation | compartment | EC | gene rule | PMID
HMR_9577No90: (No90) | pmet_HMR_9577 [cytosol] + 0.00028345 prot_P53779 [extracellular] => ADP [cytosol] + phosphoprotein [cytosol] | several | - | MAPK10 | -
HMR_9577No91: (No91) | pmet_HMR_9577 [cytosol] + 1.7361 prot_Q9H422 [extracellular] => ADP [cytosol] + phosphoprotein [cytosol] | several | - | HIPK3 | -
HMR_9577No92: (No92) | pmet_HMR_9577 [cytosol] + 2.8058e-05 prot_Q96RR4 [extracellular] => ADP [cytosol] + phosphoprotein [cytosol] | several | - | CAMKK2 | -
HMR_9577No93: (No93) | pmet_HMR_9577 [cytosol] + 0.00028345 prot_Q16539 [extracellular] => ADP [cytosol] + phosphoprotein [cytosol] | several | - | MAPK14 | -
HMR_9577No94: (No94) | pmet_HMR_9577 [cytosol] + 1.7361 prot_Q15208 [extracellular] => ADP [cytosol] + phosphoprotein [cytosol] | several | - | STK38 | -
HMR_9577No95: (No95) | pmet_HMR_9577 [cytosol] + 1.7361 prot_Q9UPZ9 [extracellular] => ADP [cytosol] + phosphoprotein [cytosol] | several | - | CILK1 | -
HMR_9577No96: (No96) | pmet_HMR_9577 [cytosol] + 1.7361 prot_Q13523 [extracellular] => ADP [cytosol] + phosphoprotein [cytosol] | several | - | PRP4K | -
HMR_9577No97: (No97) | 5.291e-05 prot_P33981 [extracellular] + pmet_HMR_9577 [cytosol] => ADP [cytosol] + phosphoprotein [cytosol] | several | - | TTK | -
HMR_9577No98: (No98) | pmet_HMR_9577 [cytosol] + 2.1368e-06 prot_Q9Y5P4 [extracellular] => ADP [cytosol] + phosphoprotein [cytosol] | several | - | CERT1 | -
HMR_9577No99: (No99) | 5.291e-05 prot_Q9HAZ1 [extracellular] + pmet_HMR_9577 [cytosol] => ADP [cytosol] + phosphoprotein [cytosol] | several | - | CLK4 | -
HMR_9577No100: (No100) | pmet_HMR_9577 [cytosol] + 1.7361 prot_P48729 [extracellular] => ADP [cytosol] + phosphoprotein [cytosol] | several | - | CSNK1A1 | -
HMR_9577No101: (No101) | pmet_HMR_9577 [cytosol] + 2.1368e-06 prot_P13861 [extracellular] => ADP [cytosol] + phosphoprotein [cytosol] | several | - | PRKAR2A | -
HMR_9577No102: (No102) | pmet_HMR_9577 [cytosol] + 1.7361 prot_Q8NG66 [extracellular] => ADP [cytosol] + phosphoprotein [cytosol] | several | - | NEK11 | -
HMR_9577No103: (No103) | pmet_HMR_9577 [cytosol] + 1.7361 prot_Q16644 [extracellular] => ADP [cytosol] + phosphoprotein [cytosol] | several | - | MAPKAPK3 | -
HMR_9577No104: (No104) | pmet_HMR_9577 [cytosol] + 2.8058e-05 prot_Q13705 [extracellular] => ADP [cytosol] + phosphoprotein [cytosol] | several | - | ACVR2B | -
HMR_9577No105: (No105) | pmet_HMR_9577 [cytosol] + 1.7361 prot_P51957 [extracellular] => ADP [cytosol] + phosphoprotein [cytosol] | several | - | NEK4 | -
HMR_9577No106: (No106) | pmet_HMR_9577 [cytosol] + 2.8058e-05 prot_Q04771 [extracellular] => ADP [cytosol] + phosphoprotein [cytosol] | several | - | ACVR1 | -
HMR_9577No107: (No107) | pmet_HMR_9577 [cytosol] + 5.0505e-06 prot_O75716 [extracellular] => ADP [cytosol] + phosphoprotein [cytosol] | several | - | STK16 | -
HMR_9577No108: (No108) | pmet_HMR_9577 [cytosol] + 1.7361 prot_Q96RG2 [extracellular] => ADP [cytosol] + phosphoprotein [cytosol] | several | - | PASK | -
HMR_9577No109: (No109) | pmet_HMR_9577 [cytosol] + 1.7361 prot_O00506 [extracellular] => ADP [cytosol] + phosphoprotein [cytosol] | several | - | STK25 | -
HMR_9577No110: (No110) | pmet_HMR_9577 [cytosol] + 2.8058e-05 prot_O94806 [extracellular] => ADP [cytosol] + phosphoprotein [cytosol] | several | - | PRKD3 | -
HMR_9577No111: (No111) | pmet_HMR_9577 [cytosol] + 1.7361 prot_Q2M2I8 [extracellular] => ADP [cytosol] + phosphoprotein [cytosol] | several | - | AAK1 | -
HMR_9577No112: (No112) | pmet_HMR_9577 [cytosol] + 1.7361 prot_Q9Y243 [extracellular] => ADP [cytosol] + phosphoprotein [cytosol] | several | - | AKT3 | -
HMR_9577No113: (No113) | pmet_HMR_9577 [cytosol] + 0.00099206 prot_Q07002 [extracellular] => ADP [cytosol] + phosphoprotein [cytosol] | several | - | CDK18 | -
HMR_9577No114: (No114) | pmet_HMR_9577 [cytosol] + 1.7361 prot_P51955 [extracellular] => ADP [cytosol] + phosphoprotein [cytosol] | several | - | NEK2 | -
HMR_9577No115: (No115) | pmet_HMR_9577 [cytosol] + 1.7361 prot_Q15418 [extracellular] => ADP [cytosol] + phosphoprotein [cytosol] | several | - | RPS6KA1 | -
HMR_9577No116: (No116) | pmet_HMR_9577 [cytosol] + 1.7361 prot_Q15831 [extracellular] => ADP [cytosol] + phosphoprotein [cytosol] | several | - | STK11 | -
HMR_9577No117: (No117) | pmet_HMR_9577 [cytosol] + 1.7361 prot_O00141 [extracellular] => ADP [cytosol] + phosphoprotein [cytosol] | several | - | SGK1 | -
HMR_9577No118: (No118) | pmet_HMR_9577 [cytosol] + 1.7361 prot_Q9HC98 [extracellular] => ADP [cytosol] + phosphoprotein [cytosol] | several | - | NEK6 | -
HMR_9577No119: (No119) | pmet_HMR_9577 [cytosol] + 1.7361 prot_Q8TD19 [extracellular] => ADP [cytosol] + phosphoprotein [cytosol] | several | - | NEK9 | -
HMR_9577No120: (No120) | pmet_HMR_9577 [cytosol] + 1.7361 prot_Q96GX5 [extracellular] => ADP [cytosol] + phosphoprotein [cytosol] | several | - | MASTL | -
HMR_9577No121: (No121) | pmet_HMR_9577 [cytosol] + 2.8058e-05 prot_P27037 [extracellular] => ADP [cytosol] + phosphoprotein [cytosol] | several | - | ACVR2A | -
HMR_9577No122: (No122) | pmet_HMR_9577 [cytosol] + 1.7361 prot_O14578 [extracellular] => ADP [cytosol] + phosphoprotein [cytosol] | several | - | CIT | -
HMR_9577No123: (No123) | pmet_HMR_9577 [cytosol] + 2.8058e-05 prot_Q16512 [extracellular] => ADP [cytosol] + phosphoprotein [cytosol] | several | - | PKN1 | -
HMR_9577No124: (No124) | pmet_HMR_9577 [cytosol] + 0.00099206 prot_P24941 [extracellular] => ADP [cytosol] + phosphoprotein [cytosol] | several | - | CDK2 | -
HMR_9577No125: (No125) | pmet_HMR_9577 [cytosol] + 1.7361 prot_Q9BRS2 [extracellular] => ADP [cytosol] + phosphoprotein [cytosol] | several | - | RIOK1 | -
HMR_9577No126: (No126) | pmet_HMR_9577 [cytosol] + 2.1368e-06 prot_P35269 [extracellular] => ADP [cytosol] + phosphoprotein [cytosol] | several | - | GTF2F1 | -
HMR_9577No127: (No127) | pmet_HMR_9577 [cytosol] + 1.7361 prot_Q8TDR2 [extracellular] => ADP [cytosol] + phosphoprotein [cytosol] | several | - | STK35 | -
HMR_9577No128: (No128) | 0.003268 prot_P36507 [extracellular] + pmet_HMR_9577 [cytosol] => ADP [cytosol] + phosphoprotein [cytosol] | several | - | MAP2K2 | -
HMR_9577No129: (No129) | 5.291e-05 prot_Q92630 [extracellular] + pmet_HMR_9577 [cytosol] => ADP [cytosol] + phosphoprotein [cytosol] | several | - | DYRK2 | -
HMR_9577No130: (No130) | pmet_HMR_9577 [cytosol] + 1.7361 prot_Q99640 [extracellular] => ADP [cytosol] + phosphoprotein [cytosol] | several | - | PKMYT1 | -
HMR_9577No131: (No131) | pmet_HMR_9577 [cytosol] + 1.7361 prot_Q9P2K8 [extracellular] => ADP [cytosol] + phosphoprotein [cytosol] | several | - | EIF2AK4 | -
HMR_9577No132: (No132) | pmet_HMR_9577 [cytosol] + 2.1368e-06 prot_P14314 [extracellular] => ADP [cytosol] + phosphoprotein [cytosol] | several | - | PRKCSH | -
HMR_9577No133: (No133) | pmet_HMR_9577 [cytosol] + 1.7361 prot_Q9BYT3 [extracellular] => ADP [cytosol] + phosphoprotein [cytosol] | several | - | STK33 | -
HMR_9577No134: (No134) | pmet_HMR_9577 [cytosol] + 1.7361 prot_O96013 [extracellular] => ADP [cytosol] + phosphoprotein [cytosol] | several | - | PAK4 | -
HMR_9577No135: (No135) | pmet_HMR_9577 [cytosol] + 0.0010684 prot_Q02779 [extracellular] => ADP [cytosol] + phosphoprotein [cytosol] | several | - | MAP3K10 | -
HMR_9577No136: (No136) | pmet_HMR_9577 [cytosol] + 1.7361 prot_O95835 [extracellular] => ADP [cytosol] + phosphoprotein [cytosol] | several | - | LATS1 | -
HMR_9577No137: (No137) | pmet_HMR_9577 [cytosol] + 2.1368e-06 prot_O43741 [extracellular] => ADP [cytosol] + phosphoprotein [cytosol] | several | - | PRKAB2 | -
HMR_9577No138: (No138) | pmet_HMR_9577 [cytosol] + 1.7361 prot_Q13131 [extracellular] => ADP [cytosol] + phosphoprotein [cytosol] | several | - | PRKAA1 | -
HMR_9577No139: (No139) | pmet_HMR_9577 [cytosol] + 5.291e-05 prot_Q6XUX3 [extracellular] => ADP [cytosol] + phosphoprotein [cytosol] | several | - | DSTYK | -
HMR_9577No140: (No140) | pmet_HMR_9577 [cytosol] + 1.7361 prot_O15075 [extracellular] => ADP [cytosol] + phosphoprotein [cytosol] | several | - | DCLK1 | -
HMR_9577No141: (No141) | pmet_HMR_9577 [cytosol] + 1.7361 prot_P78368 [extracellular] => ADP [cytosol] + phosphoprotein [cytosol] | several | - | CSNK1G2 | -
HMR_9577No142: (No142) | pmet_HMR_9577 [cytosol] + 0.00099206 prot_P50613 [extracellular] => ADP [cytosol] + phosphoprotein [cytosol] | several | - | CDK7 | -
HMR_9577No143: (No143) | pmet_HMR_9577 [cytosol] + 2.1368e-06 prot_O43187 [extracellular] => ADP [cytosol] + phosphoprotein [cytosol] | several | - | IRAK2 | -
HMR_9577No144: (No144) | pmet_HMR_9577 [cytosol] + 2.8058e-05 prot_Q14012 [extracellular] => ADP [cytosol] + phosphoprotein [cytosol] | several | - | CAMK1 | -
HMR_9577No145: (No145) | pmet_HMR_9577 [cytosol] + 1.7361 prot_O75116 [extracellular] => ADP [cytosol] + phosphoprotein [cytosol] | several | - | ROCK2 | -
HMR_9577No146: (No146) | pmet_HMR_9577 [cytosol] + 1.7361 prot_Q9P289 [extracellular] => ADP [cytosol] + phosphoprotein [cytosol] | several | - | STK26 | -
HMR_9577No147: (No147) | pmet_HMR_9577 [cytosol] + 1.7361 prot_Q9H2K8 [extracellular] => ADP [cytosol] + phosphoprotein [cytosol] | several | - | TAOK3 | -
HMR_9577No148: (No148) | pmet_HMR_9577 [cytosol] + 1.7361 prot_P78362 [extracellular] => ADP [cytosol] + phosphoprotein [cytosol] | several | - | SRPK2 | -
HMR_9577No149: (No149) | pmet_HMR_9577 [cytosol] + 0.0010684 prot_O43318 [extracellular] => ADP [cytosol] + phosphoprotein [cytosol] | several | - | MAP3K7 | -
HMR_9577No150: (No150) | pmet_HMR_9577 [cytosol] + 0.00099206 prot_P11802 [extracellular] => ADP [cytosol] + phosphoprotein [cytosol] | several | - | CDK4 | -
HMR_9577No151: (No151) | pmet_HMR_9577 [cytosol] + 2.8058e-05 prot_P36896 [extracellular] => ADP [cytosol] + phosphoprotein [cytosol] | several | - | ACVR1B | -
HMR_9577No152: (No152) | pmet_HMR_9577 [cytosol] + 1.7361 prot_P51956 [extracellular] => ADP [cytosol] + phosphoprotein [cytosol] | several | - | NEK3 | -
HMR_9577No153: (No153) | pmet_HMR_9577 [cytosol] + 1.7361 prot_Q96S38 [extracellular] => ADP [cytosol] + phosphoprotein [cytosol] | several | - | RPS6KC1 | -
HMR_9577No154: (No154) | pmet_HMR_9577 [cytosol] + 0.00099206 prot_P50750 [extracellular] => ADP [cytosol] + phosphoprotein [cytosol] | several | - | CDK9 | -
HMR_9577No155: (No155) | pmet_HMR_9577 [cytosol] + 1.7361 prot_P11309 [extracellular] => ADP [cytosol] + phosphoprotein [cytosol] | several | - | PIM1 | -
HMR_9577No156: (No156) | pmet_HMR_9577 [cytosol] + 1.7361 prot_Q13546 [extracellular] => ADP [cytosol] + phosphoprotein [cytosol] | several | - | RIPK1 | -
HMR_9577No157: (No157) | pmet_HMR_9577 [cytosol] + 1.7361 prot_Q96PY6 [extracellular] => ADP [cytosol] + phosphoprotein [cytosol] | several | - | NEK1 | -
HMR_9577No158: (No158) | 0.003268 prot_Q13163 [extracellular] + pmet_HMR_9577 [cytosol] => ADP [cytosol] + phosphoprotein [cytosol] | several | - | MAP2K5 | -
HMR_9577No159: (No159) | pmet_HMR_9577 [cytosol] + 0.00099206 prot_Q96Q40 [extracellular] => ADP [cytosol] + phosphoprotein [cytosol] | several | - | CDK15 | -
HMR_9577No160: (No160) | pmet_HMR_9577 [cytosol] + 2.8058e-05 prot_O00238 [extracellular] => ADP [cytosol] + phosphoprotein [cytosol] | several | - | BMPR1B | -
HMR_9577No161: (No161) | pmet_HMR_9577 [cytosol] + 1.7361 prot_Q9NSY1 [extracellular] => ADP [cytosol] + phosphoprotein [cytosol] | several | - | BMP2K | -
HMR_9577No162: (No162) | pmet_HMR_9577 [cytosol] + 0.0010684 prot_Q12852 [extracellular] => ADP [cytosol] + phosphoprotein [cytosol] | several | - | MAP3K12 | -
HMR_9577No163: (No163) | pmet_HMR_9577 [cytosol] + 1.7361 prot_Q6PHR2 [extracellular] => ADP [cytosol] + phosphoprotein [cytosol] | several | - | ULK3 | -
HMR_9577No164: (No164) | pmet_HMR_9577 [cytosol] + 1.7361 prot_O15530 [extracellular] => ADP [cytosol] + phosphoprotein [cytosol] | several | - | PDPK1 | -
HMR_9577No165: (No165) | pmet_HMR_9577 [cytosol] + 1.7361 prot_Q8N4C8 [extracellular] => ADP [cytosol] + phosphoprotein [cytosol] | several | - | MINK1 | -
HMR_9577No166: (No166) | pmet_HMR_9577 [cytosol] + 1.7361 prot_P48730 [extracellular] => ADP [cytosol] + phosphoprotein [cytosol] | several | - | CSNK1D | -
HMR_9577No167: (No167) | pmet_HMR_9577 [cytosol] + 1.7361 prot_P31749 [extracellular] => ADP [cytosol] + phosphoprotein [cytosol] | several | - | AKT1 | -
HMR_9577No168: (No168) | pmet_HMR_9577 [cytosol] + 0.020042 prot_O00444 [extracellular] => ADP [cytosol] + phosphoprotein [cytosol] | several | - | PLK4 | -
HMR_9577No169: (No169) | pmet_HMR_9577 [cytosol] + 0.0010684 prot_O95382 [extracellular] => ADP [cytosol] + phosphoprotein [cytosol] | several | - | MAP3K6 | -
HMR_9577No170: (No170) | pmet_HMR_9577 [cytosol] + 1.4172e-05 prot_P22694 [extracellular] => ADP [cytosol] + phosphoprotein [cytosol] | several | - | PRKACB | -
HMR_9577No171: (No171) | 5.291e-05 prot_O43781 [extracellular] + pmet_HMR_9577 [cytosol] => ADP [cytosol] + phosphoprotein [cytosol] | several | - | DYRK3 | -
HMR_9577No172: (No172) | pmet_HMR_9577 [cytosol] + 0.0010684 prot_Q5TCX8 [extracellular] => ADP [cytosol] + phosphoprotein [cytosol] | several | - | MAP3K21 | -
HMR_9577No173: (No173) | pmet_HMR_9577 [cytosol] + 1.7361 prot_Q5VT25 [extracellular] => ADP [cytosol] + phosphoprotein [cytosol] | several | - | CDC42BPA | -
HMR_9577No174: (No174) | pmet_HMR_9577 [cytosol] + 2.8058e-05 prot_Q13557 [extracellular] => ADP [cytosol] + phosphoprotein [cytosol] | several | - | CAMK2D | -
HMR_9577No175: (No175) | pmet_HMR_9577 [cytosol] + 0.020042 prot_Q9NYY3 [extracellular] => ADP [cytosol] + phosphoprotein [cytosol] | several | - | PLK2 | -
HMR_9577No176: (No176) | pmet_HMR_9577 [cytosol] + 1.7361 prot_Q86UE8 [extracellular] => ADP [cytosol] + phosphoprotein [cytosol] | several | - | TLK2 | -
HMR_9577No177: (No177) | pmet_HMR_9577 [cytosol] + 1.7361 prot_O14936 [extracellular] => ADP [cytosol] + phosphoprotein [cytosol] | several | - | CASK | -
HMR_9577No178: (No178) | pmet_HMR_9577 [cytosol] + 1.7361 prot_P21675 [extracellular] => ADP [cytosol] + phosphoprotein [cytosol] | several | - | TAF1 | -
HMR_9577No179: (No179) | pmet_HMR_9577 [cytosol] + 2.8058e-05 prot_Q13555 [extracellular] => ADP [cytosol] + phosphoprotein [cytosol] | several | - | CAMK2G | -
HMR_9577No180: (No180) | pmet_HMR_9577 [cytosol] + 1.7361 prot_Q13153 [extracellular] => ADP [cytosol] + phosphoprotein [cytosol] | several | - | PAK1 | -
HMR_9577No181: (No181) | pmet_HMR_9577 [cytosol] + 1.7361 prot_Q13315 [extracellular] => ADP [cytosol] + phosphoprotein [cytosol] | several | - | ATM | -
HMR_9577No182: (No182) | pmet_HMR_9577 [cytosol] + 1.7361 prot_O14757 [extracellular] => ADP [cytosol] + phosphoprotein [cytosol] | several | - | CHEK1 | -
HMR_9577No183: (No183) | pmet_HMR_9577 [cytosol] + 1.7361 prot_Q9UL54 [extracellular] => ADP [cytosol] + phosphoprotein [cytosol] | several | - | TAOK2 | -
HMR_9577No184: (No184) | pmet_HMR_9577 [cytosol] + 1.7361 prot_Q9NRM7 [extracellular] => ADP [cytosol] + phosphoprotein [cytosol] | several | - | LATS2 | -
HMR_9577No185: (No185) | pmet_HMR_9577 [cytosol] + 1.7361 prot_Q9Y6M4 [extracellular] => ADP [cytosol] + phosphoprotein [cytosol] | several | - | CSNK1G3 | -
HMR_9577No186: (No186) | pmet_HMR_9577 [cytosol] + 1.7361 prot_Q8TDX7 [extracellular] => ADP [cytosol] + phosphoprotein [cytosol] | several | - | NEK7 | -
HMR_9577No187: (No187) | pmet_HMR_9577 [cytosol] + 1.7361 prot_Q8TAS1 [extracellular] => ADP [cytosol] + phosphoprotein [cytosol] | several | - | UHMK1 | -
HMR_9577No188: (No188) | pmet_HMR_9577 [cytosol] + 2.8058e-05 prot_Q16566 [extracellular] => ADP [cytosol] + phosphoprotein [cytosol] | several | - | CAMK4 | -
HMR_9577No189: (No189) | pmet_HMR_9577 [cytosol] + 2.8058e-05 prot_P17252 [extracellular] => ADP [cytosol] + phosphoprotein [cytosol] | several | - | PRKCA | -
HMR_9577No190: (No190) | pmet_HMR_9577 [cytosol] + 1.7361 prot_Q38SD2 [extracellular] => ADP [cytosol] + phosphoprotein [cytosol] | several | - | LRRK1 | -
HMR_9577No191: (No191) | pmet_HMR_9577 [cytosol] + 1.7361 prot_Q9UKE5 [extracellular] => ADP [cytosol] + phosphoprotein [cytosol] | several | - | TNIK | -
HMR_9577No192: (No192) | pmet_HMR_9577 [cytosol] + 0.00099206 prot_Q8IZL9 [extracellular] => ADP [cytosol] + phosphoprotein [cytosol] | several | - | CDK20 | -
HMR_9577No193: (No193) | pmet_HMR_9577 [cytosol] + 1.7361 prot_O60566 [extracellular] => ADP [cytosol] + phosphoprotein [cytosol] | several | - | BUB1B | -
HMR_9577No194: (No194) | pmet_HMR_9577 [cytosol] + 1.7361 prot_Q96Q15 [extracellular] => ADP [cytosol] + phosphoprotein [cytosol] | several | - | SMG1 | -
HMR_9577No195: (No195) | 5.291e-05 prot_Q13627 [extracellular] + pmet_HMR_9577 [cytosol] => ADP [cytosol] + phosphoprotein [cytosol] | several | - | DYRK1A | -
HMR_9577No196: (No196) | pmet_HMR_9577 [cytosol] + 1.7361 prot_Q9BXM7 [extracellular] => ADP [cytosol] + phosphoprotein [cytosol] | several | - | PINK1 | -
HMR_9577No197: (No197) | pmet_HMR_9577 [cytosol] + 1.7361 prot_P11801 [extracellular] => ADP [cytosol] + phosphoprotein [cytosol] | several | - | PSKH1 | -
HMR_9577No198: (No198) | pmet_HMR_9577 [cytosol] + 1.7361 prot_O60229 [extracellular] => ADP [cytosol] + phosphoprotein [cytosol] | several | - | KALRN | -
HMR_9577No199: (No199) | pmet_HMR_9577 [cytosol] + 2.8058e-05 prot_Q6P5Z2 [extracellular] => ADP [cytosol] + phosphoprotein [cytosol] | several | - | PKN3 | -
HMR_9577No200: (No200) | pmet_HMR_9577 [cytosol] + 1.7361 prot_Q7L7X3 [extracellular] => ADP [cytosol] + phosphoprotein [cytosol] | several | - | TAOK1 | -
HMR_9577No201: (No201) | pmet_HMR_9577 [cytosol] + 1.7361 prot_Q9Y2K2 [extracellular] => ADP [cytosol] + phosphoprotein [cytosol] | several | - | SIK3 | -
HMR_9577No202: (No202) | pmet_HMR_9577 [cytosol] + 1.7361 prot_Q86SG6 [extracellular] => ADP [cytosol] + phosphoprotein [cytosol] | several | - | NEK8 | -
HMR_9577No203: (No203) | pmet_HMR_9577 [cytosol] + 1.7361 prot_O75676 [extracellular] => ADP [cytosol] + phosphoprotein [cytosol] | several | - | RPS6KA4 | -
HMR_9577No204: (No204) | pmet_HMR_9577 [cytosol] + 1.7361 prot_P54646 [extracellular] => ADP [cytosol] + phosphoprotein [cytosol] | several | - | PRKAA2 | -
HMR_9577No205: (No205) | pmet_HMR_9577 [cytosol] + 1.7361 prot_Q96PN8 [extracellular] => ADP [cytosol] + phosphoprotein [cytosol] | several | - | TSSK3 | -
HMR_9577No206: (No206) | pmet_HMR_9577 [cytosol] + 1.7361 prot_P49137 [extracellular] => ADP [cytosol] + phosphoprotein [cytosol] | several | - | MAPKAPK2 | -
HMR_9577No207: (No207) | pmet_HMR_9577 [cytosol] + 1.7361 prot_Q86Z02 [extracellular] => ADP [cytosol] + phosphoprotein [cytosol] | several | - | HIPK1 | -
HMR_9577No208: (No208) | pmet_HMR_9577 [cytosol] + 1.7361 prot_Q9NRP7 [extracellular] => ADP [cytosol] + phosphoprotein [cytosol] | several | - | STK36 | -
HMR_9577No209: (No209) | pmet_HMR_9577 [cytosol] + 1.7361 prot_Q9H093 [extracellular] => ADP [cytosol] + phosphoprotein [cytosol] | several | - | NUAK2 | -
HMR_9577No210: (No210) | pmet_HMR_9577 [cytosol] + 2.8058e-05 prot_P41743 [extracellular] => ADP [cytosol] + phosphoprotein [cytosol] | several | - | PRKCI | -
HMR_9577No211: (No211) | pmet_HMR_9577 [cytosol] + 1.7361 prot_Q9NRH2 [extracellular] => ADP [cytosol] + phosphoprotein [cytosol] | several | - | SNRK | -
HMR_9577No212: (No212) | pmet_HMR_9577 [cytosol] + 5.0505e-06 prot_Q05655 [extracellular] => ADP [cytosol] + phosphoprotein [cytosol] | several | - | PRKCD | -
HMR_9577No213: (No213) | pmet_HMR_9577 [cytosol] + 1.7361 prot_Q9UEE5 [extracellular] => ADP [cytosol] + phosphoprotein [cytosol] | several | - | STK17A | -
HMR_9577No214: (No214) | pmet_HMR_9577 [cytosol] + 1.7361 prot_Q00535 [extracellular] => ADP [cytosol] + phosphoprotein [cytosol] | several | - | CDK5 | -
HMR_9577No215: (No215) | pmet_HMR_9577 [cytosol] + 2.8058e-05 prot_Q14296 [extracellular] => ADP [cytosol] + phosphoprotein [cytosol] | several | - | FASTK | -
HMR_9577No216: (No216) | pmet_HMR_9577 [cytosol] + 5.0505e-06 prot_Q14680 [extracellular] => ADP [cytosol] + phosphoprotein [cytosol] | several | - | MELK | -
HMR_9577No217: (No217) | pmet_HMR_9577 [cytosol] + 1.7361 prot_Q86UX6 [extracellular] => ADP [cytosol] + phosphoprotein [cytosol] | several | - | STK32C | -
HMR_9577No218: (No218) | pmet_HMR_9577 [cytosol] + 1.7361 prot_Q13418 [extracellular] => ADP [cytosol] + phosphoprotein [cytosol] | several | - | ILK | -
HMR_9577No219: (No219) | pmet_HMR_9577 [cytosol] + 5.0505e-06 prot_P30291 [extracellular] => ADP [cytosol] + phosphoprotein [cytosol] | several | - | WEE1 | -
HMR_9577No220: (No220) | pmet_HMR_9577 [cytosol] + 0.00028345 prot_Q13164 [extracellular] => ADP [cytosol] + phosphoprotein [cytosol] | several | - | MAPK7 | -
HMR_9577No221: (No221) | pmet_HMR_9577 [cytosol] + 0.020042 prot_P53350 [extracellular] => ADP [cytosol] + phosphoprotein [cytosol] | several | - | PLK1 | -
HMR_9577No222: (No222) | pmet_HMR_9577 [cytosol] + 0.00099206 prot_Q9NYV4 [extracellular] => ADP [cytosol] + phosphoprotein [cytosol] | several | - | CDK12 | -
HMR_9577No223: (No223) | pmet_HMR_9577 [cytosol] + 1.7361 prot_O43293 [extracellular] => ADP [cytosol] + phosphoprotein [cytosol] | several | - | DAPK3 | -
HMR_9577No224: (No224) | pmet_HMR_9577 [cytosol] + 1.7361 prot_Q96C45 [extracellular] => ADP [cytosol] + phosphoprotein [cytosol] | several | - | ULK4 | -
HMR_9577No225: (No225) | pmet_HMR_9577 [cytosol] + 1.7361 prot_Q12851 [extracellular] => ADP [cytosol] + phosphoprotein [cytosol] | several | - | MAP4K2 | -
HMR_9577No226: (No226) | 0.003268 prot_Q96KB5 [extracellular] + pmet_HMR_9577 [cytosol] => ADP [cytosol] + phosphoprotein [cytosol] | several | - | PBK | -
HMR_9577No227: (No227) | pmet_HMR_9577 [cytosol] + 2.1368e-06 prot_Q8NB16 [extracellular] => ADP [cytosol] + phosphoprotein [cytosol] | several | - | MLKL | -
HMR_9577No228: (No228) | 0.003268 prot_Q02750 [extracellular] + pmet_HMR_9577 [cytosol] => ADP [cytosol] + phosphoprotein [cytosol] | several | - | MAP2K1 | -
HMR_9577No229: (No229) | pmet_HMR_9577 [cytosol] + 1.7361 prot_Q9HCP0 [extracellular] => ADP [cytosol] + phosphoprotein [cytosol] | several | - | CSNK1G1 | -
HMR_9577No230: (No230) | pmet_HMR_9577 [cytosol] + 1.7361 prot_O43683 [extracellular] => ADP [cytosol] + phosphoprotein [cytosol] | several | - | BUB1 | -
HMR_9577No231: (No231) | pmet_HMR_9577 [cytosol] + 0.0010684 prot_Q9Y2U5 [extracellular] => ADP [cytosol] + phosphoprotein [cytosol] | several | - | MAP3K2 | -
HMR_9577No232: (No232) | pmet_HMR_9577 [cytosol] + 1.7361 prot_Q9H0K1 [extracellular] => ADP [cytosol] + phosphoprotein [cytosol] | several | - | SIK2 | -
HMR_9577No233: (No233) | pmet_HMR_9577 [cytosol] + 0.00099206 prot_P06493 [extracellular] => ADP [cytosol] + phosphoprotein [cytosol] | several | - | CDK1 | -
HMR_9577No234: (No234) | pmet_HMR_9577 [cytosol] + 1.7361 prot_Q8N568 [extracellular] => ADP [cytosol] + phosphoprotein [cytosol] | several | - | DCLK2 | -
HMR_9577No235: (No235) | pmet_HMR_9577 [cytosol] + 2.8058e-05 prot_Q02156 [extracellular] => ADP [cytosol] + phosphoprotein [cytosol] | several | - | PRKCE | -
HMR_9577No236: (No236) | pmet_HMR_9577 [cytosol] + 1.7361 prot_Q9NZJ5 [extracellular] => ADP [cytosol] + phosphoprotein [cytosol] | several | - | EIF2AK3 | -
HMR_9577No237: (No237) | pmet_HMR_9577 [cytosol] + 1.7361 prot_Q96S44 [extracellular] => ADP [cytosol] + phosphoprotein [cytosol] | several | - | TP53RK | -
HMR_9577No238: (No238) | pmet_HMR_9577 [cytosol] + 1.7361 prot_O95747 [extracellular] => ADP [cytosol] + phosphoprotein [cytosol] | several | - | OXSR1 | -
HMR_9577No239: (No239) | pmet_HMR_9577 [cytosol] + 0.0010684 prot_Q16584 [extracellular] => ADP [cytosol] + phosphoprotein [cytosol] | several | - | MAP3K11 | -
HMR_9577No240: (No240) | pmet_HMR_9577 [cytosol] + 0.020042 prot_Q9H4B4 [extracellular] => ADP [cytosol] + phosphoprotein [cytosol] | several | - | PLK3 | -
HMR_9577No241: (No241) | pmet_HMR_9577 [cytosol] + 1.7361 prot_Q13535 [extracellular] => ADP [cytosol] + phosphoprotein [cytosol] | several | - | ATR | -
HMR_9577No242: (No242) | pmet_HMR_9577 [cytosol] + 1.7361 prot_Q9UBS0 [extracellular] => ADP [cytosol] + phosphoprotein [cytosol] | several | - | RPS6KB2 | -
HMR_9577No243: (No243) | 5.291e-05 prot_P49760 [extracellular] + pmet_HMR_9577 [cytosol] => ADP [cytosol] + phosphoprotein [cytosol] | several | - | CLK2 | -
HMR_9577No244: (No244) | pmet_HMR_9577 [cytosol] + 1.7361 prot_O75385 [extracellular] => ADP [cytosol] + phosphoprotein [cytosol] | several | - | ULK1 | -
HMR_9577No245: (No245) | pmet_HMR_9577 [cytosol] + 1.7361 prot_P51812 [extracellular] => ADP [cytosol] + phosphoprotein [cytosol] | several | - | RPS6KA3 | -
HMR_9577No246: (No246) | pmet_HMR_9577 [cytosol] + 1.7361 prot_O75460 [extracellular] => ADP [cytosol] + phosphoprotein [cytosol] | several | - | ERN1 | -
HMR_9577No247: (No247) | pmet_HMR_9577 [cytosol] + 1.7361 prot_O14976 [extracellular] => ADP [cytosol] + phosphoprotein [cytosol] | several | - | GAK | -
HMR_9577No248: (No248) | pmet_HMR_9577 [cytosol] + 1.7361 prot_Q96GD4 [extracellular] => ADP [cytosol] + phosphoprotein [cytosol] | several | - | AURKB | -
HMR_9577No249: (No249) | 5.291e-05 prot_P49761 [extracellular] + pmet_HMR_9577 [cytosol] => ADP [cytosol] + phosphoprotein [cytosol] | several | - | CLK3 | -
HMR_9577No250: (No250) | pmet_HMR_9577 [cytosol] + 1.7361 prot_Q13177 [extracellular] => ADP [cytosol] + phosphoprotein [cytosol] | several | - | PAK2 | -
HMR_9577No251: (No251) | pmet_HMR_9577 [cytosol] + 1.7361 prot_P53671 [extracellular] => ADP [cytosol] + phosphoprotein [cytosol] | several | - | LIMK2 | -
HMR_9577No252: (No252) | pmet_HMR_9577 [cytosol] + 2.8058e-05 prot_Q8IU85 [extracellular] => ADP [cytosol] + phosphoprotein [cytosol] | several | - | CAMK1D | -
HMR_9577No253: (No253) | pmet_HMR_9577 [cytosol] + 1.7361 prot_P57078 [extracellular] => ADP [cytosol] + phosphoprotein [cytosol] | several | - | RIPK4 | -
HMR_9577No254: (No254) | pmet_HMR_9577 [cytosol] + 1.7361 prot_Q9UHD2 [extracellular] => ADP [cytosol] + phosphoprotein [cytosol] | several | - | TBK1 | -
HMR_9577No255: (No255) | pmet_HMR_9577 [cytosol] + 1.7361 prot_O96017 [extracellular] => ADP [cytosol] + phosphoprotein [cytosol] | several | - | CHEK2 | -
HMR_9577No256: (No256) | pmet_HMR_9577 [cytosol] + 1.7361 prot_P51817 [extracellular] => ADP [cytosol] + phosphoprotein [cytosol] | several | - | PRKX | -
HMR_9577No257: (No257) | pmet_HMR_9577 [cytosol] + 1.7361 prot_P51617 [extracellular] => ADP [cytosol] + phosphoprotein [cytosol] | several | - | IRAK1 | -
HMR_9577No258: (No258) | pmet_HMR_9577 [cytosol] + 2.8058e-05 prot_Q15139 [extracellular] => ADP [cytosol] + phosphoprotein [cytosol] | several | - | PRKD1 | -
HMR_9577No259: (No259) | pmet_HMR_9577 [cytosol] + 0.00099206 prot_Q15131 [extracellular] => ADP [cytosol] + phosphoprotein [cytosol] | several | - | CDK10 | -
HMR_9577No260: (No260) | pmet_HMR_9577 [cytosol] + 0.00028345 prot_Q15759 [extracellular] => ADP [cytosol] + phosphoprotein [cytosol] | several | - | MAPK11 | -
HMR_9577No261: (No261) | pmet_HMR_9577 [cytosol] + 1.7361 prot_P11274 [extracellular] => ADP [cytosol] + phosphoprotein [cytosol] | several | - | BCR | -
HMR_9577No262: (No262) | pmet_HMR_9577 [cytosol] + 0.00028345 prot_P53778 [extracellular] => ADP [cytosol] + phosphoprotein [cytosol] | several | - | MAPK12 | -
HMR_9577No263: (No263) | pmet_HMR_9577 [cytosol] + 2.1368e-06 prot_P31321 [extracellular] => ADP [cytosol] + phosphoprotein [cytosol] | several | - | PRKAR1B | -
HMR_9577No264: (No264) | pmet_HMR_9577 [cytosol] + 1.7361 prot_Q5S007 [extracellular] => ADP [cytosol] + phosphoprotein [cytosol] | several | - | LRRK2 | -
HMR_9577No265: (No265) | pmet_HMR_9577 [cytosol] + 1.7361 prot_Q99570 [extracellular] => ADP [cytosol] + phosphoprotein [cytosol] | several | - | PIK3R4 | -
HMR_9577No266: (No266) | pmet_HMR_9577 [cytosol] + 1.7361 prot_P53355 [extracellular] => ADP [cytosol] + phosphoprotein [cytosol] | several | - | DAPK1 | -
HMR_9577No267: (No267) | pmet_HMR_9577 [cytosol] + 0.0010684 prot_Q99683 [extracellular] => ADP [cytosol] + phosphoprotein [cytosol] | several | - | MAP3K5 | -
HMR_9577No268: (No268) | pmet_HMR_9577 [cytosol] + 1.7361 prot_Q9NWZ3 [extracellular] => ADP [cytosol] + phosphoprotein [cytosol] | several | - | IRAK4 | -
HMR_9577No269: (No269) | pmet_HMR_9577 [cytosol] + 1.7361 prot_Q86V86 [extracellular] => ADP [cytosol] + phosphoprotein [cytosol] | several | - | PIM3 | -
HMR_9577No270: (No270) | pmet_HMR_9577 [cytosol] + 1.7361 prot_Q9UKI8 [extracellular] => ADP [cytosol] + phosphoprotein [cytosol] | several | - | TLK1 | -
HMR_9577No271: (No271) | pmet_HMR_9577 [cytosol] + 1.7361 prot_Q9UEW8 [extracellular] => ADP [cytosol] + phosphoprotein [cytosol] | several | - | STK39 | -
HMR_9577No272: (No272) | pmet_HMR_9577 [cytosol] + 1.7361 prot_Q9Y5S2 [extracellular] => ADP [cytosol] + phosphoprotein [cytosol] | several | - | CDC42BPB | -
HMR_9577No273: (No273) | pmet_HMR_9577 [cytosol] + 0.0010684 prot_Q99759 [extracellular] => ADP [cytosol] + phosphoprotein [cytosol] | several | - | MAP3K3 | -
HMR_9577No274: (No274) | pmet_HMR_9577 [cytosol] + 2.8058e-05 prot_Q13873 [extracellular] => ADP [cytosol] + phosphoprotein [cytosol] | several | - | BMPR2 | -
HMR_9577No275: (No275) | pmet_HMR_9577 [cytosol] + 1.7361 prot_P49842 [extracellular] => ADP [cytosol] + phosphoprotein [cytosol] | several | - | WHR1 | -
HMR_9577No276: (No276) | pmet_HMR_9577 [cytosol] + 2.1368e-06 prot_P67870 [extracellular] => ADP [cytosol] + phosphoprotein [cytosol] | several | - | CSNK2B | -
HMR_9577No277: (No277) | pmet_HMR_9577 [cytosol] + 1.7361 prot_Q9Y2H1 [extracellular] => ADP [cytosol] + phosphoprotein [cytosol] | several | - | STK38L | -
HMR_9577No278: (No278) | pmet_HMR_9577 [cytosol] + 1.7361 prot_P49674 [extracellular] => ADP [cytosol] + phosphoprotein [cytosol] | several | - | CSNK1E | -
HMR_9577No279: (No279) | pmet_HMR_9577 [cytosol] + 0.00099206 prot_P21127 [extracellular] => ADP [cytosol] + phosphoprotein [cytosol] | several | - | CDK11B | -
HMR_9577No280: (No280) | pmet_HMR_9577 [cytosol] + 0.00099206 prot_Q00526 [extracellular] => ADP [cytosol] + phosphoprotein [cytosol] | several | - | CDK3 | -
HMR_9577No281: (No281) | pmet_HMR_9577 [cytosol] + 1.7361 prot_P78527 [extracellular] => ADP [cytosol] + phosphoprotein [cytosol] | several | - | PRKDC | -
HMR_9577No282: (No282) | pmet_HMR_9577 [cytosol] + 2.8058e-05 prot_Q14164 [extracellular] => ADP [cytosol] + phosphoprotein [cytosol] | several | - | IKBKE | -
HMR_9578No51: (No51) | 1.0767e-06 prot_Q13202 [extracellular] + pmet_HMR_9578 [cytosol] => [protein] [cytosol] + H+ [cytosol] + Pi [cytosol] | several | - | DUSP8 | -
HMR_9578No52: (No52) | pmet_HMR_9578 [cytosol] + 1.634e-06 prot_P36873 [extracellular] => [protein] [cytosol] + H+ [cytosol] + Pi [cytosol] | several | - | PPP1CC | -
HMR_9578No53: (No53) | 1.0767e-06 prot_Q4G0W2 [extracellular] + pmet_HMR_9578 [cytosol] => [protein] [cytosol] + H+ [cytosol] + Pi [cytosol] | several | - | DUSP28 | -
HMR_9578No54: (No54) | pmet_HMR_9578 [cytosol] + 1.634e-06 prot_P62140 [extracellular] => [protein] [cytosol] + H+ [cytosol] + Pi [cytosol] | several | - | PPP1CB | -
HMR_9578No55: (No55) | pmet_HMR_9578 [cytosol] + 1.634e-06 prot_Q96HS1 [extracellular] => [protein] [cytosol] + H+ [cytosol] + Pi [cytosol] | several | - | PGAM5 | -